adenine salvage in Nostoc punctiforme
Subsystem of Nostoc-punctiforme (paromita98/RECONSTRUCTION-OF-GENOME-SCALE-METABOLIC-MODEL), a genome-scale metabolic model of Nostoc punctiforme. It holds 9 reactions.

- PRPP + Adenine → PPi + H+ + AMP in the cytosol. AMP:diphosphate phospho-D-ribosyltransferase (EC 2.4.2.7), no gene assigned.
- PRPP + HYXN → PPi + H+ + IMP in the cytosol. IMP:diphosphate phospho-D-ribosyltransferase (EC 2.4.2.8), no gene assigned.
- PRPP + Guanine → PPi + H+ + GMP in the cytosol. GMP:diphosphate 5-phospho-alpha-D-ribosyltransferase (EC 2.4.2.7), no gene assigned.
- PRPP + XAN → PPi + H+ + XMP in the cytosol. XMP:pyrophosphate phosphoribosyltransferase (EC 2.4.2.8), no gene assigned.
- PRPP + 5-Amino-4-imidazolecarboxyamide → PPi + H+ + AICAR in the cytosol. 1-(5'-Phosphoribosyl)-5-amino-4-imidazolecarboxamide:pyrophosphate phosphoribosyltransferase (EC 2.4.2.7), no gene assigned.
- PPi + H+ + AICAR ⇌ PRPP + C04051 in the cytosol. adenine phosphoribosyltransferase (EC 2.4.2.7), no gene assigned.
- PRPP + Mercaptopurine ⇌ PPi + 6-Thioinosine 5'-monophosphate in the cytosol. 6-thioinosine 5'-monophosphate:diphosphate phospho-D-ribosyltransferase (EC 2.4.2.8), no gene assigned.
- PRPP + 6-Methylmercaptopurine → PPi + 6-Methylthioinosine-5'-monophosphate in the cytosol. 6-methylthiopurine 5'-monophosphate ribonucleotide:diphosphate phospho-D-ribosyltransferase (EC 2.4.2.8), no gene assigned.
- PRPP + Thioguanine ⇌ PPi + 6-Thioguanosine monophosphate in the cytosol. 6-thioguanosine monophosphate:diphosphate phospho-D-ribosyltransferase (EC 2.4.2.8), no gene assigned.